Cardiolipin Biosynthesis CL(18:2(9Z,12Z)/18:4(6Z,9Z,12Z,15Z)/22:5(4Z,7Z,10Z,13Z,16Z)/20:3(11Z,14Z,17Z)) (SMP0657779)

Organism: Rattus norvegicus
Category: Metabolite Pathway / Metabolic

Description:
Cardiolipin (CL) is an important component of the inner mitochondrial membrane where it constitutes about 20% of the total lipid composition. It is essential for the optimal function of numerous enzymes that are involved in mitochondrial energy metabolism (Wikipedia). Cardiolipin biosynthesis occurs mainly in the mitochondria, but there also exists an alternative synthesis route for CDP-diacylglycerol that takes place in the endoplasmic reticulum. This second route may supplement this pathway. All membrane-localized enzymes are coloured dark green in the image. First, dihydroxyacetone phosphate (or glycerone phosphate) from glycolysis is used by the cytosolic enzyme glycerol-3-phosphate dehydrogenase [NAD(+)] to synthesize sn-glycerol 3-phosphate. Second, the mitochondrial outer membrane enzyme glycerol-3-phosphate acyltransferase esterifies an acyl-group to the sn-1 position of sn-glycerol 3-phosphate to form 1-acyl-sn-glycerol 3-phosphate (lysophosphatidic acid or LPA). Third, the enzyme 1-acyl-sn-glycerol-3-phosphate acyltransferase converts LPA into phosphatidic acid (PA or 1,2-diacyl-sn-glycerol 3-phosphate) by esterifying an acyl-group to the sn-2 position of the glycerol backbone. PA is then transferred to the inner mitochondrial membrane to continue cardiolipin synthesis. Fourth, magnesium-dependent phosphatidate cytidylyltransferase catalyzes the conversion of PA into CDP-diacylglycerol. Fifth, CDP-diacylglycerol--glycerol-3-phosphate 3-phosphatidyltransferase synthesizes phosphatidylglycerophosphate (PGP). Sixth, phosphatidylglycerophosphatase and protein-tyrosine phosphatase dephosphorylates PGP to form phosphatidylglycerol (PG). Last, cardiolipin synthase catalyzes the synthesis of cardiolipin by transferring a phosphatidyl group from a second CDP-diacylglycerol to PG. It requires a divalent metal cation cofactor.

References:
PMID 15057822, PMID 22673903, PMID 15489334, PMID 15632090